One subsystem of Gut microbiome atlas model msp_1046, a genome-scale metabolic model of Clostridium tertium (metagenomic species pangenome msp_1046): 9 reactions.
The model file names no subsystems; reactions are grouped by the subsystem or pathway that their identifiers have in BiGG, VMH, KEGG or MetaCyc, so a group may be only a fragment of its pathway.

reaction | equation | compartment | EC | gene rule | PMID
D-Xylulose-5-phosphate:formaldehyde glycolaldehydetransferase | Formaldehyde + D-Xylulose5-phosphate -> Glyceraldehyde3-phosphate + Glycerone | cytosol | 2.2.1.3 | - | -
D-Fructose-1,6-bisphosphate D-glyceraldehyde-3-phosphate-lyase | D-fructose-1,6-bisphosphate <-> Glycerone-phosphate + Glyceraldehyde3-phosphate | cytosol | 4.1.2.13 | - | -
rxn03644 | D-arabino-6-Phospho-hex-3-ulose <-> D-fructose-6-phosphate | cytosol | 5.-.-.- | - | -
ATP:D-fructose-6-phosphate 1-phosphotransferase | ATP + D-fructose-6-phosphate -> ADP + D-fructose-1,6-bisphosphate | cytosol | 2.7.1.11 | - | -
(R)-2-phospho-3-sulfolactate phosphohydrolase | H2O + (2R)-Phosphosulfolactate -> Phosphate + H+ + (2R)-3-Sulfolactate | cytosol | 3.1.3.71 | - | -
S-(hydroxymethyl)glutathione dehydrogenase | NAD + S-(Hydroxymethyl)glutathione -> NADH + H+ + S-Formylglutathione | cytosol | 1.1.1.284 | - | -
S-Formylglutathione hydrolase | H2O + S-Formylglutathione -> GSH + Formate + H+ | cytosol | 3.1.2.12 | - | -
rxn07849 | H2O + Formylmethanofuran <-> Formate + Methanofuran | cytosol | 1.2.99.5 | - | -
carbon-monoxide,water:ferredoxin oxidoreductase | H2O + CO + Oxidizedferredoxin <-> CO2 + 3 H+ + Reducedferredoxin | cytosol | 1.2.7.4 | - | -

Subsystem: Methane metabolism